Cardiolipin Biosynthesis CL(15:0/i-19:0/21:0/i-24:0) (SMP0279820)

Organism: Mus musculus
Category: Metabolite Pathway / Metabolic

Summary
Cardiolipin (CL) is an important component of the inner mitochondrial membrane where it constitutes about 20% of the total lipid composition. It is essential for the optimal function of numerous enzymes that are involved in mitochondrial energy metabolism (Wikipedia). Cardiolipin biosynthesis occurs mainly in the mitochondria, but there also exists an alternative synthesis route for CDP-diacylglycerol that takes place in the endoplasmic reticulum. This second route may supplement this pathway. All membrane-localized enzymes are coloured dark green in the image. First, dihydroxyacetone phosphate (or glycerone phosphate) from glycolysis is used by the cytosolic enzyme glycerol-3-phosphate dehydrogenase [NAD(+)] to synthesize sn-glycerol 3-phosphate. Second, the mitochondrial outer membrane enzyme glycerol-3-phosphate acyltransferase esterifies an acyl-group to the sn-1 position of sn-glycerol 3-phosphate to form 1-acyl-sn-glycerol 3-phosphate (lysophosphatidic acid or LPA). Third, the enzyme 1-acyl-sn-glycerol-3-phosphate acyltransferase converts LPA into phosphatidic acid (PA or 1,2-diacyl-sn-glycerol 3-phosphate) by esterifying an acyl-group to the sn-2 position of the glycerol backbone. PA is then transferred to the inner mitochondrial membrane to continue cardiolipin synthesis. Fourth, magnesium-dependent phosphatidate cytidylyltransferase catalyzes the conversion of PA into CDP-diacylglycerol. Fifth, CDP-diacylglycerol--glycerol-3-phosphate 3-phosphatidyltransferase synthesizes phosphatidylglycerophosphate (PGP). Sixth, phosphatidylglycerophosphatase and protein-tyrosine phosphatase dephosphorylates PGP to form phosphatidylglycerol (PG). Last, cardiolipin synthase catalyzes the synthesis of cardiolipin by transferring a phosphatidyl group from a second CDP-diacylglycerol to PG. It requires a divalent metal cation cofactor.

References
PMID 3027100, PMID 3755721, PMID 3015943, PMID 1721057, PMID 16682971, PMID 16141072